One subsystem of AGORA2 Cronobacter sakazakii 2151, a genome-scale metabolic model of Cronobacter sakazakii 2151, version 2.01: 17 reactions and 19 genes.

1. ATP:2-deoxy-5-hydroxymethylcytidine-5-diphosphate phosphotransferase
   2-Deoxy-5-hydroxymethylcytidine-5-diphosphate + ATP <-> 2-Deoxy-5-hydroxymethylcytidine-5-triphosphate + ADP  (cytosol)
   Genes: ndk [WP_004386973.1]

2. ATP:5-hydroxymethyldeoxycytidylate phosphotransferase
   2-Deoxy-5-hydroxymethylcytidine-5-diphosphate + ADP <-> 2-Deoxy-5-hydroxymethylcytidine 5-phosphate + ATP  (cytosol)
   Genes: WP_007865188.1

3. Cytosine Deaminase, EC 3.5.4.1
   cytosine + H2O + H+ -> Ammonium + uracil  (cytosol)
   Genes: WP_004386500.1 or UOI_RS0105090
   Rhea 20608; KEGG R00974; MetaNetX MNXR96927

4. Pyrimidine-Nucleoside Phosphorylase (Uracil), EC 2.4.2.2, 2.4.2.3
   phosphate + Uridine <-> alpha-D-Ribose 1-phosphate + uracil  (cytosol)
   Genes: UOI_RS0103640 or udp [WP_004385520.1]
   Rhea 24391; KEGG R01876; MetaNetX MNXR103377

5. dCTP aminohydrolase (dUMP-forming)
   dCTP + 2 H2O -> dUMP + Ammonium + Diphosphate  (cytosol)
   Genes: UOI_RS0115060 or WP_004387785.1
   MetaNetX MNXR93919

6. 5-Nucleotidase (dUMP), EC 3.1.3.5, 3.1.3.89
   dUMP + H2O -> Deoxyuridine + phosphate  (cytosol)
   Genes: UOI_RS0107545 or UOI_RS0117450
   Rhea 29358; KEGG R02102; MetaNetX MNXR102028

7. Dihydropyrimidinase (5, 6-Dihydrouracil), EC 3.5.2.2
   5,6-dihydrouracil + H2O -> N-carbamoyl-beta-alaninate + H+  (cytosol)
   Genes: UOI_RS0111780
   Rhea 16124; KEGG R02269; MetaNetX MNXR97432

8. Dihydropyrimidinase (Dihydrothymine), EC 3.5.2.2
   5,6-dihydrothymine + H2O -> 3-Ureidoisobutyrate + H+  (cytosol)
   Genes: UOI_RS0111780
   MetaNetX MNXR97433

9. DUTP Diphosphatase, EC 3.6.1.-, 3.6.1.23, 3.6.1.9
   dUTP + H2O -> dUMP + H+ + Diphosphate  (cytosol)
   Genes: (dut [WP_014727790.1] or UOI_RS0102030) or (UOI_RS0118335 or ybjG [WP_007901377.1] or WP_004385596.1)
   Rhea 10251; KEGG R02100; MetaNetX MNXR97822

10. 5-Methylcytosine aminohydrolase, EC 3.5.4.1
   5-Methylcytosine + H2O + H+ -> Ammonium + Thymine  (cytosol)
   Genes: WP_004386500.1 or UOI_RS0105090
   MetaNetX MNXR83288

11. Thymidine Phosphorylase, EC 2.4.2.2, 2.4.2.4
   phosphate + Thymidine <-> 2-Deoxy-D-ribose 1-phosphate + Thymine  (cytosol)
   Genes: WP_015387011.1 or UOI_RS0105255
   KEGG R01570; MetaNetX MNXR104887

12. 5-Nucleotidase (UMP), EC 3.1.3.5
   H2O + UMP -> phosphate + Uridine  (cytosol)
   Genes: UOI_RS0107545
   Rhea 29362; KEGG R00963; MetaNetX MNXR102032

13. 5-Nucleotidase (dCMP), EC 3.1.3.5, 3.1.3.89
   dCMP + H2O -> Deoxycytidine + phosphate  (cytosol)
   Genes: UOI_RS0107545
   Rhea 29366; KEGG R01664; MetaNetX MNXR102033

14. Deoxycytidine Deaminase, EC 3.5.4.5
   Deoxycytidine + H2O + H+ -> Deoxyuridine + Ammonium  (cytosol)
   Genes: (WP_004387785.1 or UOI_RS0115060) or UOI_RS0107675
   Rhea 13436; KEGG R02485; MetaNetX MNXR97207

15. 5-Nucleotidase (CMP), EC 3.1.3.5, 3.1.3.91
   CMP + H2O -> Cytidine + phosphate  (cytosol)
   Genes: UOI_RS0107545
   Rhea 29370; KEGG R00511; MetaNetX MNXR102034

16. Cytidine Deaminase, EC 3.5.4.5
   Cytidine + H2O + H+ -> Ammonium + Uridine  (cytosol)
   Genes: (WP_004387785.1 or UOI_RS0115060) or UOI_RS0107675
   Rhea 16072; KEGG R01878; MetaNetX MNXR97039

17. 5-Nucleotidase (dTMP), EC 3.1.3.35, 3.1.3.5, 3.1.3.89
   dTMP + H2O -> phosphate + Thymidine  (cytosol)
   Genes: UOI_RS0107545
   Rhea 11083; KEGG R01569; MetaNetX MNXR102035

Subsystem: Pyrimidine catabolism